One subsystem of Sc_iND750 (zenenhm85/FBA), a genome-scale metabolic model of Saccharomyces cerevisiae S288C: 52 reactions and 46 genes.

reaction | equation | compartment | EC | gene rule | PMID
adenylate cyclase | ATP → cAMP + Diphosphate | cytosol | 4.6.1.1 | CYR1 | -
3 5 cyclic nucleotide phosphodiesterase | cAMP + H2O → AMP + H | cytosol | 3.1.4.17 | PDE2 or PDE1 | -
Adenosine monophosphate deaminase | AMP + H + H2O → IMP + Ammonium | cytosol | 3.5.4.17, 3.5.4.6 | AMD1 | -
adenylosuccinate synthase | L Aspartate + GTP + IMP → N6 1 2 Dicarboxyethyl AMP + GDP + 2 H + Phosphate | cytosol | 6.3.4.4 | ADE12 | -
adenylsuccinate lyase | N6 1 2 Dicarboxyethyl AMP ⇌ AMP + Fumarate | cytosol | 4.3.2.2 | ADE13 | -
adenylosuccinate lyase | S 2 5 Amino 1 5 phospho D ribosyl imidazole 4 carboxamidosuccinate ⇌ 5 Amino 1 5 Phospho D ribosyl imidazole 4 carboxamide + Fumarate | cytosol | 4.3.2.2 | ADE13 | -
phosphoribosylaminoimidazolecarboxamide formyltransferase | 10 Formyltetrahydrofolate + 5 Amino 1 5 Phospho D ribosyl imidazole 4 carboxamide ⇌ 5 Formamido 1 5 phospho D ribosyl imidazole 4 carboxamide + 5 6 7 8 Tetrahydrofolate | cytosol | 2.1.2.3 | ADE16 or ADE17 | -
IMP cyclohydrolase | H2O + IMP ⇌ 5 Formamido 1 5 phospho D ribosyl imidazole 4 carboxamide | cytosol | 3.5.4.10 | ADE16 or ADE17 | -
IMP dehydrogenase | H2O + IMP + Nicotinamide adenine dinucleotide → H + Nicotinamide adenine dinucleotide reduced + Xanthosine 5 phosphate | cytosol | 1.1.1.205 | YAR073W or IMD2 or IMD4 or IMD3 or YAR075W | -
GMP synthase | ATP + L Glutamine + H2O + Xanthosine 5 phosphate → AMP + L Glutamate + GMP + 2 H + Diphosphate | cytosol | 6.3.5.2 | GUA1 | -
guanylate kinase GMPATP | ATP + GMP ⇌ ADP + GDP | cytosol | 2.7.4.8 | GUK1 | -
guanylate kinase GMPdATP | dATP + GMP ⇌ dADP + GDP | cytosol | 2.7.4.8 | GUK1 | -
aspartate carbamoyltransferase nuclear | L Aspartate + Carbamoyl phosphate → N Carbamoyl L aspartate + H + Phosphate | nucleus | 2.1.3.2 | URA2 | -
dihydroorotase nuclear | S Dihydroorotate + H2O ⇌ N Carbamoyl L aspartate + H | nucleus | 3.5.2.3 | URA2 | -
ATP adenylyltransferase | ADP + ATP + H → P1 P4 Bis 5 adenosyl tetraphosphate + Phosphate | cytosol | 2.7.7.53 | APA2 | -
Ap4A hydrolase reversible | P1 P4 Bis 5 adenosyl tetraphosphate + H2O ⇌ 2 ADP + 2 H | cytosol | 3.6.1.41 | HNT2 | -
ATP adenylyltransferase | ADP + GTP + H → P1 5 adenosyl P4 5 guanosyl tetraphosphate + Phosphate | cytosol | 2.7.7.53 | APA1 | -
ATP adenylyltransferase | GDP + GTP + H → P1 P4 Bis 5 guanosyl tetraphosphate + Phosphate | cytosol | 2.7.7.53 | APA1 | -
Cytosine deaminase | Cytosine + H + H2O → Ammonium + Uracil | cytosol | 3.5.4.1 | FCY1 | -
deoxyuridine phosphorylase | Deoxyuridine + Phosphate ⇌ 2 Deoxy D ribose 1 phosphate + Uracil | cytosol | 2.4.2.1, 2.4.2.2, 2.4.2.3 | PNP1 | -
thymidine phosphorylase | Phosphate + Thymidine ⇌ 2 Deoxy D ribose 1 phosphate + Thymine | cytosol | 2.4.2.4 | PNP1 | -
uracil phosphoribosyltransferase | 5 Phospho alpha D ribose 1 diphosphate + Uracil → Diphosphate + UMP | cytosol | 2.4.2.9 | FUR1 | -
yUMP synthetase | alpha D Ribose 5 phosphate + Uracil ⇌ H2O + Pseudouridine 5 phosphate | cytosol | 4.2.1.70 | DEG1 or PUS1 or PUS2 or PUS4 | -
CTP synthase NH3 | ATP + Ammonium + UTP → ADP + CTP + 2 H + Phosphate | cytosol | 6.3.4.2 | URA7 or URA8 | -
CTP synthase glutamine | ATP + L Glutamine + H2O + UTP → ADP + CTP + L Glutamate + 2 H + Phosphate | cytosol | 6.3.4.2 | URA7 or URA8 | -
cytidine deaminase | Cytidine + H + H2O → Ammonium + Uridine | cytosol | 3.5.4.5 | CDD1 | -
uridine kinase ATPUridine | ATP + Uridine → ADP + H + UMP | cytosol | 2.7.1.48 | URK1 | -
uridine kinase GTPUridine | GTP + Uridine → GDP + H + UMP | cytosol | 2.7.1.48 | URK1 | -
dCMP deaminase | dCMP + H + H2O ⇌ dUMP + Ammonium | cytosol | 3.5.4.12 | DCD1 | -
thymidylate synthase | dUMP + 5 10 Methylenetetrahydrofolate → 7 8 Dihydrofolate + dTMP | cytosol | 2.1.1.45 | CDC21 | -
deoxyguanylate kinase dGMPATP | ATP + dGMP ⇌ ADP + dGDP | cytosol | 2.7.4.8 | GUK1 | -
dihydoorotic acid dehydrogenase | S Dihydroorotate + O2 ⇌ Hydrogen peroxide + Orotate | cytosol | 1.3.3.1 | URA1 | -
dihydoorotic acid ubiquinone 6 | S Dihydroorotate [cytosol] + Ubiquinone 6 [mitochondria] ⇌ Orotate [cytosol] + Ubiquinol 6 [mitochondria] | several | 1.3.3.1 | URA1 | -
orotate phosphoribosyltransferase | Orotidine 5 phosphate + Diphosphate ⇌ Orotate + 5 Phospho alpha D ribose 1 diphosphate | cytosol | 2.4.2.10 | URA5 or URA10 | -
glutamine phosphoribosyldiphosphate amidotransferase | L Glutamine + H2O + 5 Phospho alpha D ribose 1 diphosphate → L Glutamate + Diphosphate + 5 Phospho beta D ribosylamine | cytosol | 2.4.2.14 | ADE4 | -
phosphoribosylglycinamide synthase | ATP + Glycine + 5 Phospho beta D ribosylamine ⇌ ADP + N1 5 Phospho D ribosyl glycinamide + H + Phosphate | cytosol | 6.3.4.13 | ADE57 | -
phosphoribosylglycinamide formyltransferase irreversible | 10 Formyltetrahydrofolate + N1 5 Phospho D ribosyl glycinamide → N2 Formyl N1 5 phospho D ribosyl glycinamide + H + 5 6 7 8 Tetrahydrofolate | cytosol | 2.1.2.2 | ADE8 | -
phosphoribosylformylglycinamidine synthase | ATP + N2 Formyl N1 5 phospho D ribosyl glycinamide + L Glutamine + H2O → ADP + 2 Formamido N1 5 phospho D ribosyl acetamidine + L Glutamate + H + Phosphate | cytosol | 6.3.5.3 | ADE6 | -
phosphoribosylaminoimidazole synthase | ATP + 2 Formamido N1 5 phospho D ribosyl acetamidine → ADP + 5 amino 1 5 phospho D ribosyl imidazole + 2 H + Phosphate | cytosol | 6.3.3.1 | ADE57 | -
phosphoribosylaminoimidazole carboxylase | 5 amino 1 5 phospho D ribosyl imidazole + CO2 ⇌ 5 amino 1 5 phospho D ribosyl imidazole 4 carboxylate + H | cytosol | 4.1.1.21 | ADE2 | -
phosphoribosylaminoimidazolesuccinocarboxamide synthase | 5 amino 1 5 phospho D ribosyl imidazole 4 carboxylate + L Aspartate + ATP ⇌ S 2 5 Amino 1 5 phospho D ribosyl imidazole 4 carboxamidosuccinate + ADP + H + Phosphate | cytosol | 6.3.2.6 | ADE1 | -
dihydroorotase | S Dihydroorotate + H2O ⇌ N Carbamoyl L aspartate + H | cytosol | 3.5.2.3 | URA4 | -
deoxyuridine kinase ATPDeoxyuridine | ATP + Deoxyuridine → ADP + dUMP + H | cytosol | 2.7.1.145, 2.7.1.21 | - | -
dUTP diphosphatase | dUTP + H2O → dUMP + H + Diphosphate | cytosol | 3.6.1.23 | DUT1 | -
orotidine 5 phosphate decarboxylase | H + Orotidine 5 phosphate → CO2 + UMP | cytosol | 4.1.1.23 | URA3 | -
3 5 cyclic nucleotide phosphodiesterase | 3 5 Cyclic dAMP + H2O → dAMP + H | cytosol | 3.1.4.17 | PDE2 | -
3 5 cyclic nucleotide phosphodiesterase | 3 5 Cyclic IMP + H2O → H + IMP | cytosol | 3.1.4.17 | PDE2 | -
3 5 cyclic nucleotide phosphodiesterase | 3 5 Cyclic GMP + H2O → GMP + H | cytosol | 3.1.4.17 | PDE2 | -
3 5 cyclic nucleotide phosphodiesterase | 3 5 Cyclic CMP + H2O → CMP + H | cytosol | 3.1.4.17 | PDE2 | -
thymidine kinase ATPthymidine | ATP + Thymidine → ADP + dTMP + H | cytosol | 2.7.1.21 | - | -
thioredoxin reductase NADPH | H + Nicotinamide adenine dinucleotide phosphate reduced + Oxidized thioredoxin → Nicotinamide adenine dinucleotide phosphate + Reduced thioredoxin | cytosol | 1.8.1.9 | TRR1 | -
thioredoxin reductase NADPH | H + Nicotinamide adenine dinucleotide phosphate reduced + Oxidized thioredoxin → Nicotinamide adenine dinucleotide phosphate + Reduced thioredoxin | mitochondria | 1.8.1.9 | TRR2 | -

Genes: CYR1, ADE13, ADE12, ADE16, ADE17, ADE2, AMD1, HNT2, URA2, APA2, APA1, FCY1, URA7, URA8, CDD1, DCD1, GUK1, URA1, URA4, PNP1, DUT1, ADE8, ADE4, GUA1, YAR073W, IMD2, IMD4, IMD3, YAR075W, URA3, URA5, URA10, PDE2, PDE1, ADE57, ADE1, ADE6, CDC21, TRR1, TRR2, FUR1, URK1, DEG1, PUS1, PUS2, PUS4

Subsystem: Purine and Pyrimidine Biosynthesis